One subsystem of C_beijerinckii_791 (DriesClose/Validation-PaRMMoSaHN), a genome-scale metabolic model of an organism or community that the file does not name: 13 reactions and 7 genes.

reaction | equation | compartment | EC | gene rule | PMID
Adenosine:phosphate alpha-D-ribosyltransferase | Phosphate + Adenosine <=> Adenine + Ribose 1-phosphate | cytosol | 2.4.2.1 | HFBJIN_09265 or HFBJIN_16220 or HFBJIN_21045 | -
Deoxyadenosine:orthophosphate ribosyltransferase | Phosphate + Deoxyadenosine <=> Adenine + deoxyribose-1-phosphate | cytosol | 2.4.2.1 | HFBJIN_09265 or HFBJIN_16220 or HFBJIN_21045 | -
Deoxyguanosine:orthophosphate ribosyltransferase | Phosphate + Deoxyguanosine <=> Guanine + deoxyribose-1-phosphate | cytosol | 2.4.2.1 | HFBJIN_09265 or HFBJIN_16220 or HFBJIN_21045 | -
GMP:diphosphate 5-phospho-alpha-D-ribosyltransferase | PRPP + Guanine => PPi + H+ + GMP | cytosol | 2.4.2.7 | HFBJIN_00600 or HFBJIN_08340 or HFBJIN_12635 or HFBJIN_21745 | -
guanosine:phosphate alpha-D-ribosyltransferase | Phosphate + Guanosine <=> Ribose 1-phosphate + Guanine | cytosol | 2.4.2.1 | HFBJIN_09265 or HFBJIN_16220 or HFBJIN_21045 | -
inosine:phosphate alpha-D-ribosyltransferase | Phosphate + Inosine <=> Ribose 1-phosphate + HYXN | cytosol | 2.4.2.1 | HFBJIN_09265 or HFBJIN_16220 or HFBJIN_21045 | -
Deoxyinosine:orthophosphate ribosyltransferase | Phosphate + Deoxyinosine <=> HYXN + deoxyribose-1-phosphate | cytosol | 2.4.2.1 | HFBJIN_09265 or HFBJIN_16220 or HFBJIN_21045 | -
deoxyuridine:orthophosphate 2-deoxy-D-ribosyltransferase | Phosphate + Deoxyuridine <=> Uracil + deoxyribose-1-phosphate | cytosol | 2.4.2.1 | HFBJIN_09265 or HFBJIN_16220 or HFBJIN_21045 | -
purine-nucleoside:phosphate ribosyltransferase | Phosphate + Nebularine <=> Ribose 1-phosphate + Purine | cytosol | 2.4.2.1 | HFBJIN_09265 or HFBJIN_16220 or HFBJIN_21045 | -
N-Ribosylnicotinamide:orthophosphate ribosyltransferase | Phosphate + N-Ribosylnicotinamide => H+ + Ribose 1-phosphate + Nicotinamide | cytosol | 2.4.2.1 | HFBJIN_09265 or HFBJIN_16220 or HFBJIN_21045 | -
Nicotinate D-ribonucleoside:orthophosphate ribosyltransferase | Phosphate + Nicotinate D-ribonucleoside => H+ + Ribose 1-phosphate + Niacin | cytosol | 2.4.2.1 | HFBJIN_09265 or HFBJIN_16220 or HFBJIN_21045 | -
Xanthosine:orthophosphate ribosyltransferase | Phosphate + Xanthosine => Ribose 1-phosphate + XAN | cytosol | 2.4.2.1 | HFBJIN_09265 or HFBJIN_16220 or HFBJIN_21045 | -
XMP:pyrophosphate phosphoribosyltransferase | PRPP + XAN => PPi + H+ + XMP | cytosol | 2.4.2.22 | HFBJIN_00600 or HFBJIN_12635 or HFBJIN_21745 | -

Subsystem: xanthine and xanthosine salvage